Reactions with no subsystem in an organism or community that the file does not name
Subsystem of SRR9219863.asm1 (Gibbons-Lab/2021_microbiome_course_data), a genome-scale metabolic model of an organism or community that the file does not name. It holds 57 reactions and 55 genes.

- NADH + Phenylacetaldehyde <-> NAD+ + Phenylethyl alcohol in the cytosol. Aryl alcohol dehydrogenase, encoded by k141_189_3.
- Decanoyl-CoA (n-C10:0CoA) + NAD+ -> Trans-Dec-2-enoyl-CoA + H+ + NADH in the cytosol. Acyl-CoA dehydrogenase (decanoyl-CoA) (EC 1.3.99.3), encoded by k141_766_113. MetaNetX MNXR95311.
- Dodecanoyl-CoA (n-C12:0CoA) + NAD+ -> Trans-Dodec-2-enoyl-CoA + H+ + NADH in the cytosol. Acyl-CoA dehydrogenase (dodecanoyl-CoA), encoded by k141_766_113. Rhea 45408, 45409; MetaNetX MNXR95313.
- Citrate <-> Cis-Aconitate + H2O in the cytosol. Aconitase I, encoded by k141_204_23.
- Cis-Aconitate + H2O <-> Isocitrate in the cytosol. Aconitase II, encoded by k141_204_23.
- 3'-Phosphoadenylylselenate + Reduced thioredoxin -> 2 H+ + Adenosine 3',5'-bisphosphate + Selenite + Oxidized thioredoxin in the cytosol. Phosphoadenylyl selenate reductase  thioredoxin, encoded by k141_1216_41 or k141_716_16 or k141_975_24.
- 5-amino-1-(5-phospho-D-ribosyl)imidazole + ATP + CO2 + H2O -> 5-Carboxyamino-1-(5-phospho-D-ribosyl)imidazole + ADP + 2 H+ + Phosphate in the cytosol. Phosphoribosylaminoimidazole carboxylase, encoded by k141_896_48.
- 5-Carboxyamino-1-(5-phospho-D-ribosyl)imidazole -> 5-amino-1-(5-phospho-D-ribosyl)imidazole-4-carboxylate in the cytosol. Phosphoribosylaminoimidazole carboxymutase, encoded by k141_896_47.
- AMP + H2O -> IMP + Ammonia in the cytosol. AMP deaminase, encoded by k141_1166_1.
- Chorismate + Ammonia -> Anthranilate + H2O + Pyruvate in the cytosol. Anthranilate synthase (NH3), encoded by k141_1227_88 and k141_434_23.
- 2 H+ + Pyruvate + Thiamine diphosphate -> 2-(alpha-Hydroxyethyl)thiamine diphosphate + CO2 in the cytosol. Pyruvate acetaldehydetransferase (decarboxylating), encoded by k141_204_60 and k141_716_4 and k141_745_106.
- 2-(alpha-Hydroxyethyl)thiamine diphosphate + 2-Oxobutanoate -> (S)-2-Aceto-2-hydroxybutanoate + H+ + Thiamine diphosphate in the cytosol. 2-aceto-2-hydroxybutanoate synthase, encoded by k141_204_60 and k141_716_4 and k141_745_106.
- 2-(alpha-Hydroxyethyl)thiamine diphosphate <-> Acetaldehyde + Thiamine diphosphate in the cytosol. PDC, no gene assigned.
- 0.000223 10-Formyltetrahydrofolate + 0.513689 L-Alanine + 0.000223 S-Adenosyl-L-methionine + 0.295792 L-Arginine + 0.241055 L-Asparagine + 0.241055 L-Aspartate + 54.1248 ATP + 0.005205 Calcium + 0.005205 Chloride + 0.000576 CoA + 0.0001 Co2+ + 0.133508 CTP + 0.000709 Copper + 0.09158 L-Cysteine + 0.026166 DATP + 0.027017 DCTP + 0.027017 DGTP + 0.026166 DTTP + 0.000223 FAD + 0.006715 Fe2+ + 0.007808 Iron (Fe3+) + 0.26316 L-Glutamine + 0.26316 L-Glutamate + 0.612638 Glycine + 0.215096 GTP + 48.6015 H2O + 0.094738 L-Histidine + 0.290529 L-Isoleucine + 0.195193 Potassium + 0.450531 L-Leucine + 0.343161 L-Lysine + 0.153686 L-Methionine + 0.008675 Magnesium + 0.000223 5,10-Methylenetetrahydrofolate + 0.000691 Manganese + 0.0001 Menaquinol 8 + 0.001831 NAD+ + 0.000447 NADP+ + 0.185265 L-Phenylalanine + 0.221055 L-Proline + 0.000223 Pyridoxal 5'-phosphate + 0.000223 Riboflavin C17H20N4O6 + 0.215792 L-Serine + 0.004338 Sulfate + 0.000223 5,6,7,8-Tetrahydrofolate + 0.000223 Thiamine diphosphate + 0.253687 L-Threonine + 0.056843 L-Tryptophan + 0.137896 L-Tyrosine + 0.1 Undecaprenyl-diphospho-N-acetylmuramoyl-(N-acetylglucosamine)-L-ala-D-glu-meso-2,6-diaminopimeloyl-D-ala-D-ala + 0.144104 UTP + 0.423162 L-Valine + 0.000341 Zinc -> 53.95 ADP + 53.95 H+ + 53.9457 Phosphate + 0.773903 Diphosphate in the cytosol. Biomass reaction, no gene assigned.
- 2-(alpha-Hydroxyethyl)thiamine diphosphate + Pyruvate -> (S)-2-Acetolactate + H+ + Thiamine diphosphate in the cytosol. Acetolactate synthase, encoded by k141_204_60 and k141_716_4 and k141_745_106.
- 2 H+ + NADH + Ammonia + Pyruvate -> L-Alanine + H2O + NAD+ in the cytosol. L-alanine dehydrogenase, encoded by k141_677_113.
- L-Asparagine + H2O -> L-Aspartate + H+ + Ammonia in the cytosol. L-asparaginase, encoded by k141_545_150.
- L-Aspartate + H2O + O2 -> Hydrogen peroxide + H+ + Ammonia + Oxaloacetate in the cytosol. L-aspartate oxidase (deaminating; oxaloacetate), encoded by k141_1216_33.
- 2 Hydrogen peroxide -> 2 H2O + O2 in the periplasm. Catalase  periplasm, encoded by k141_1227_166.
- ATP + CO2 + Ammonia -> ADP + Carbamoyl phosphate + H+ in the cytosol. Carbamate kinase, encoded by k141_975_2.
- ATP + Ammonia + UTP -> ADP + CTP + H+ + Phosphate in the cytosol. CTP synthase (NH3), encoded by k141_479_2.
- Cyanate + 2 H+ + Bicarbonate -> 2 CO2 + Ammonia in the cytosol. Cyanate aminohydrolase, encoded by k141_766_28.
- DCMP + H2O -> DUMP + Ammonia in the cytosol. DCMP deaminase, encoded by k141_883_2.
- Dihydromonapterin + H+ + NADH -> NAD+ + Tetrahydromonapterin in the cytosol. Dihydromonapterin reductase, encoded by k141_1155_22.
- 2 5 Diamino 6 hydroxy 4 5 phosphoribosylamino pyrimidine + H2O -> 5-Amino-6-(5'-phosphoribosylamino)uracil + Ammonia in the cytosol. Diaminohydroxyphosphoribosylaminopyrimidine deaminase, encoded by k141_730_25.
- N2-Formyl-N1-(5-phospho-D-ribosyl)glycinamide + 2 H+ + 5,6,7,8-Tetrahydrofolate -> N1-(5-Phospho-D-ribosyl)glycinamide + H2O + 5,10-Methenyltetrahydrofolate in the cytosol. FGFT, encoded by k141_1227_49 or k141_745_218.
- Flavodoxin (oxidized) - obsolete + H+ + NADPH -> Flavodoxin (reduced) - obsolete + NADP+ in the cytosol. Flavodoxin reductase (NADPH) (EC 1.19.1.1), encoded by (k141_1155_109 and k141_908_76) or (k141_908_76 and k141_949_59). KEGG R11485; MetaNetX MNXR99598.
- H+ + Bicarbonate <-> Carbonic acid in the cytosol. Carboxylic acid dissociation, spontaneous (no gene). MetaNetX MNXR138494.
- L-Histidinol + NAD+ -> 2 H+ + L-Histidinal + NADH in the cytosol. Histidinol dehydrogenase, encoded by k141_127_45.
- H2O + L-Histidinal + NAD+ -> H+ + L-Histidine + NADH in the cytosol. Histidinal dehydrogenase, encoded by k141_127_45.
- H2O + 4 Porphobilinogen -> 4 H+ + Hydroxymethylbilane + 4 Ammonia in the cytosol. Hydroxymethylbilane synthase, encoded by k141_716_37.
- H+ + L-Malate -> CO2 + L-Lactate in the cytosol. Malolactic enzyme, encoded by k141_189_4.
- 2-C-methyl-D-erythritol 2,4-cyclodiphosphate + 2 Reduced ferredoxin + H+ -> 2 Oxidized ferredoxin + 1-hydroxy-2-methyl-2-(E)-butenyl 4-diphosphate + H2O in the cytosol. 2C-methyl-D-erythritol 2,4 cyclodiphosphate dehydratase (FRDX), encoded by k141_111_4.
- Hydrogen peroxide + H+ + NADH -> 2 H2O + NAD+ in the cytosol. NADH peroxidase (EC 1.11.1.1), encoded by k141_212_53 or (k141_1155_52 and k141_1155_53). Rhea 18509, 18510; KEGG R00090; MetaNetX MNXR101879.
- H+ + NADH + O2 -> Hydrogen peroxide + NAD+ in the cytosol. NADH oxidase (EC 1.6.3.1, 1.6.3.3), encoded by k141_212_53 or k141_607_2 or (k141_682_1 and k141_682_2). Rhea 11264, 11265; KEGG R07171; MetaNetX MNXR102010.
- H2O + Phosphonate -> Hydrogen + Phosphate in the periplasm. Phosphonate hydrogenase (periplasm), encoded by k141_1225_11. Rhea 29451, 29452; MetaNetX MNXR103149.
- Farnesyl diphosphate + 4 Isopentenyl diphosphate -> All-trans-Heptaprenyl diphosphate + 4 Diphosphate in the cytosol. Prenyl transferase, encoded by k141_1079_214.
- L-Threonine -> 2-Oxobutanoate + H+ + Ammonia in the cytosol. L-threonine deaminase, encoded by k141_716_8.
- GTP + Thymidine -> DTMP + GDP + H+ in the cytosol. Thymidine kinase GTPThymidine, encoded by k141_1275_58.
- C'-(3-Indolyl)-glycerol 3-phosphate -> Glyceraldehyde 3-phosphate + Indole in the cytosol. Tryptophan synthase, encoded by k141_1275_80 and k141_1400_2.
- Indole + L-Serine <-> H2O + L-Tryptophan in the cytosol. Tryptophan synthase, encoded by k141_1275_80 and k141_1400_2.
- Indolepyruvate + L-Phenylalanine <-> Phenylpyruvate + L-Tryptophan in the cytosol. Aromatic amino acid aminotransferase phenylalanine, encoded by k141_1155_47.
- 4-Methyl-2-oxopentanoate + L-Phenylalanine <-> L-Leucine + Phenylpyruvate in the cytosol. Aromatic amino acid aminotransferase phenylalanine, encoded by k141_1155_47.
- 4-Methyl-2-oxopentanoate + L-Tryptophan <-> Indolepyruvate + L-Leucine in the cytosol. Aromatic amino acid aminotransferase tryptophan, encoded by k141_1155_47.
- (S)-3-Methyl-2-oxopentanoate + L-Tryptophan <-> L-Isoleucine + Indolepyruvate in the cytosol. Aromatic amino acid aminotransferase tryptophan, encoded by k141_1155_47.
- (S)-3-Methyl-2-oxopentanoate + L-Phenylalanine <-> L-Isoleucine + Phenylpyruvate in the cytosol. Aromatic amino acid aminotransferase phenylalanine, encoded by k141_1155_47.
- (S)-3-Methyl-2-oxopentanoate + L-Tyrosine <-> 3-(4-Hydroxyphenyl)pyruvate + L-Isoleucine in the cytosol. Aromatic amino acid aminotransferase tyrosine, encoded by k141_1155_47.
- 4-Methyl-2-oxopentanoate + L-Tyrosine <-> 3-(4-Hydroxyphenyl)pyruvate + L-Leucine in the cytosol. Aromatic amino acid aminotransferase tyrosine, encoded by k141_1155_47.
- Phenylpyruvate + L-Tyrosine <-> 3-(4-Hydroxyphenyl)pyruvate + L-Phenylalanine in the cytosol. Aromatic amino acid aminotransferase tyrosine, encoded by k141_1155_47.
- Indolepyruvate + L-Tyrosine <-> 3-(4-Hydroxyphenyl)pyruvate + L-Tryptophan in the cytosol. Aromatic amino acid aminotransferase tyrosine, encoded by k141_1155_47.
- 3'-Phosphoadenylylselenate + Glutaredoxin (reduced) -> Glutaredoxin (oxidized) + 2 H+ + Adenosine 3',5'-bisphosphate + Selenite in the cytosol. Phosphoadenylyl selenate reductase  glutaredoxin, encoded by k141_956_60.
- Glutaredoxin (oxidized) + 2 Reduced glutathione -> Glutaredoxin (reduced) + Oxidized glutathione in the cytosol. Glutaredoxin reductase (EC 1.8.4.2), encoded by k141_499_88 or k141_545_83 or k141_677_61 or k141_956_60. MetaNetX MNXR100431.
- ATP + L-Glutamate + Ammonia -> ADP + L-Glutamine + Phosphate in the cytosol. Glutamine synthetase, encoded by k141_1029_1 or k141_908_17.
- L-Glutamine + H2O -> L-Glutamate + H+ + Ammonia in the cytosol. Glutaminase, encoded by k141_677_162.
- ATP + L-Glutamate + TRNA (Glu) -> AMP + L-Glutamyl-tRNA(Glu) + Diphosphate in the cytosol. Glutamyl tRNA synthetase, encoded by k141_1206_3.
- Glyoxylate + 2 H+ + NADH + Ammonia -> Glycine + H2O + NAD+ in the cytosol. Glycine oxidoreductase (NADH), encoded by k141_677_113.
- Glycine + H2O + O2 -> Glyoxylate + Hydrogen peroxide + H+ + Ammonia in the cytosol. Glycine oxidase, encoded by k141_481_17.